Chloroalkane and chloroalkene degradation - Bradyrhizobium brasilense 5G1B
KEGG pathway baut00625
Organism: Bradyrhizobium brasilense 5G1B (Prokaryotes > Bacteria > Alphaproteobacteria > Bradyrhizobium)
Genes are placed on KEGG's reference pathway by orthology. The organism may not use every step.
Class: Metabolism > Xenobiotics biodegradation and metabolism

Reactions:
1,2-Dichloroethane => 2-Chloroethanol. 1,2-Dichloroethane + H2O <=> 2-Chloroethanol + Hydrochloric acid (R05284, EC 3.8.1.5). Catalysed by haloalkane dehalogenase: QA635_04890, QA635_18620.
2-Chloroethanol => Chloroacetaldehyde. 2-Chloroethanol + 2 Ferricytochrome c <=> Chloroacetaldehyde + 2 Ferrocytochrome c + 2 H+ (R05285, EC 1.1.2.8). Catalysed by alcohol dehydrogenase (cytochrome c): QA635_14625, QA635_18425.
Chloroacetaldehyde => Chloroacetic acid. Chloroacetaldehyde + NAD+ + H2O <=> Chloroacetic acid + NADH + H+ (R05286, EC 1.2.1.3). Catalysed by aldehyde dehydrogenase (NAD+): QA635_07720, QA635_29355, QA635_29425, QA635_31410, QA635_36595.
Chloroacetic acid => Glycolate. Chloroacetic acid + H2O <=> Glycolate + Hydrochloric acid (R05287, EC 3.8.1.2, 3.8.1.3). Catalysed by 2-haloacid dehalogenase: QA635_05410, QA635_23265, QA635_36320, QA635_41345; haloacetate dehalogenase: QA635_36020.
trans-1,3-Dichloropropene => trans-3-Chloro-2-propene-1-ol. trans-1,3-Dichloropropene + H2O <=> trans-3-Chloro-2-propene-1-ol + Hydrochloric acid (R05367, EC 3.8.1.5). Catalysed by haloalkane dehalogenase: QA635_04890, QA635_18620.
trans-3-Chloro-2-propene-1-ol => trans-3-Chloroallyl aldehyde. trans-3-Chloro-2-propene-1-ol + NAD+ <=> trans-3-Chloroallyl aldehyde + NADH + H+ (R05233, EC 1.1.1.1). Catalysed by alcohol dehydrogenase: QA635_29500; S-(hydroxymethyl)glutathione dehydrogenase / alcohol dehydrogenase: QA635_14765, QA635_27395, QA635_39630; alcohol dehydrogenase, propanol-preferring: QA635_24385, QA635_29500, QA635_30535.
trans-3-Chloroallyl aldehyde => trans-3-Chloroacrylic acid. trans-3-Chloroallyl aldehyde + H2O <=> trans-3-Chloroacrylic acid + 2 H+ (R05237, EC 1.2.1.3). Catalysed by aldehyde dehydrogenase (NAD+): QA635_07720, QA635_29355, QA635_29425, QA635_31410, QA635_36595.
cis-1,3-Dichloropropene => cis-3-Chloro-2-propene-1-ol. cis-1,3-Dichloropropene + H2O <=> cis-3-Chloro-2-propene-1-ol + Hydrochloric acid (R05368, EC 3.8.1.5). Catalysed by haloalkane dehalogenase: QA635_04890, QA635_18620.
cis-3-Chloro-2-propene-1-ol => cis-3-Chloroallyl aldehyde. cis-3-Chloro-2-propene-1-ol + NAD+ <=> cis-3-Chloroallyl aldehyde + NADH + H+ (R05234, EC 1.1.1.1). Catalysed by alcohol dehydrogenase: QA635_29500; S-(hydroxymethyl)glutathione dehydrogenase / alcohol dehydrogenase: QA635_14765, QA635_27395, QA635_39630; alcohol dehydrogenase, propanol-preferring: QA635_24385, QA635_29500, QA635_30535.
cis-3-Chloroallyl aldehyde => cis-3-Chloroacrylic acid. cis-3-Chloroallyl aldehyde + H2O <=> cis-3-Chloroacrylic acid + 2 H+ (R05238, EC 1.2.1.3). Catalysed by aldehyde dehydrogenase (NAD+): QA635_07720, QA635_29355, QA635_29425, QA635_31410, QA635_36595.
Acetylene => Ethylene. Acetylene + Reduced ferredoxin + 2 H+ + ATP + H2O <=> Ethylene + Oxidized ferredoxin + ADP + Orthophosphate (R05496, EC 1.18.6.1). Catalysed by nitrogenase molybdenum-iron protein alpha chain: nifD (QA635_34745); nitrogenase iron protein NifH: nifH (QA635_34605); nitrogenase molybdenum-iron protein beta chain: nifK (QA635_34740).
